One subsystem of C_difficile_630 (cumbof/muODE), a genome-scale metabolic model of an organism or community that the file does not name: 16 reactions and 7 genes.

- H2O + H+ + Adenosine => NH3 + Inosine in the cytosol. Adenosine aminohydrolase (EC 3.5.4.4), encoded by NC_009089_1_1808. KEGG R01560; MetaNetX MNXR95432.
- Phosphate + Inosine <=> Ribose 1-phosphate + HYXN in the cytosol. inosine:phosphate alpha-D-ribosyltransferase (EC 2.4.2.1), encoded by NC_009089_1_1256 or NC_009089_1_1712. KEGG R01863; MetaNetX MNXR103347.
- Phosphate + Deoxyinosine <=> HYXN + deoxyribose-1-phosphate in the cytosol. Deoxyinosine:orthophosphate ribosyltransferase (EC 2.4.2.2, 2.4.2.4), encoded by NC_009089_1_1256 or NC_009089_1_1257 or NC_009089_1_1712. KEGG R02748; MetaNetX MNXR103348.
- Phosphate + Deoxyguanosine <=> Guanine + deoxyribose-1-phosphate in the cytosol. Deoxyguanosine:orthophosphate ribosyltransferase (EC 2.4.2.2, 2.4.2.4), encoded by NC_009089_1_1256 or NC_009089_1_1257 or NC_009089_1_1712. KEGG R01969; MetaNetX MNXR103346.
- Phosphate + Guanosine <=> Ribose 1-phosphate + Guanine in the cytosol. guanosine:phosphate alpha-D-ribosyltransferase (EC 2.4.2.1), encoded by NC_009089_1_1256 or NC_009089_1_1712. KEGG R02147; MetaNetX MNXR103345.
- Ribose 1-phosphate <=> ribose-5-phosphate in the cytosol. D-Ribose 1,5-phosphomutase (EC 5.4.2.7), encoded by NC_009089_1_1255 or NC_009089_1_1624 or NC_009089_1_2876. MetaNetX MNXR106810.
- Phosphate + Adenosine <=> Adenine + Ribose 1-phosphate in the cytosol. Adenosine:phosphate alpha-D-ribosyltransferase (EC 2.4.2.1), encoded by NC_009089_1_1256 or NC_009089_1_1712. KEGG R01561; MetaNetX MNXR103343.
- Phosphate + Deoxyadenosine <=> Adenine + deoxyribose-1-phosphate in the cytosol. Deoxyadenosine:orthophosphate ribosyltransferase (EC 2.4.2.1), encoded by NC_009089_1_1256 or NC_009089_1_1712. KEGG R02557; MetaNetX MNXR103344.
- Phosphate + Deoxyuridine <=> Uracil + deoxyribose-1-phosphate in the cytosol. deoxyuridine:orthophosphate 2-deoxy-D-ribosyltransferase (EC 2.4.2.2, 2.4.2.4), encoded by NC_009089_1_1256 or NC_009089_1_1257 or NC_009089_1_1712. KEGG R02484; MetaNetX MNXR97818.
- deoxyribose-1-phosphate <=> deoxyribose-5-phosphate in the cytosol. 2-Deoxy-D-ribose 1-phosphate 1,5-phosphomutase (EC 5.4.2.7), encoded by NC_009089_1_1255. KEGG R02749; MetaNetX MNXR103116.
- Phosphate + Nebularine <=> Ribose 1-phosphate + Purine in the cytosol. purine-nucleoside:phosphate ribosyltransferase (EC 2.4.2.1), encoded by NC_009089_1_1256 or NC_009089_1_1712. KEGG R08368; MetaNetX MNXR103350.
- Ribose 1-phosphate <=> alpha-D-Ribose 5-phosphate in the cytosol. D-Ribose 1,5-phosphomutase (EC 5.4.2.7), encoded by NC_009089_1_1255 or NC_009089_1_1624 or NC_009089_1_2876.
- Phosphate + N-Ribosylnicotinamide => H+ + Ribose 1-phosphate + Nicotinamide in the cytosol. N-Ribosylnicotinamide:orthophosphate ribosyltransferase (EC 2.4.2.1), encoded by NC_009089_1_1256 or NC_009089_1_1712. KEGG R02294; MetaNetX MNXR103048.
- Phosphate + Nicotinate D-ribonucleoside => H+ + Ribose 1-phosphate + Niacin in the cytosol. Nicotinate D-ribonucleoside:orthophosphate ribosyltransferase (EC 2.4.2.1), encoded by NC_009089_1_1256 or NC_009089_1_1712. KEGG R02295; MetaNetX MNXR102011.
- Phosphate + Xanthosine => Ribose 1-phosphate + XAN in the cytosol. Xanthosine:orthophosphate ribosyltransferase (EC 2.4.2.1), encoded by NC_009089_1_1256 or NC_009089_1_1712. KEGG R02297; MetaNetX MNXR103349.
- H2O + H+ + Deoxyadenosine => NH3 + Deoxyinosine in the cytosol. Deoxyadenosine aminohydrolase (EC 3.5.4.4), encoded by NC_009089_1_1808. KEGG R02556; MetaNetX MNXR97076.

Genes: NC_009089_1_1255, NC_009089_1_1624, NC_009089_1_2876, NC_009089_1_1808, NC_009089_1_1256, NC_009089_1_1712, NC_009089_1_1257

Subsystem: purine ribonucleosides degradation